One subsystem of tarmod4 (hongzhonglu/AlphaGEM), a genome-scale metabolic model of Saccharomyces cerevisiae S288C: 207 reactions and 77 genes (part 1 of 2).

1. ATPase, cytosolic, EC 3.6.1.5, 3.6.3.6
   ATP [cytosol] + H2O [cytosol] → ADP [cytosol] + H+ [extracellular space] + phosphate [cytosol]
   Genes: Q9USP2
   Evidence: PMID 10409709
   KEGG R00086; MetaNetX MNXR96131

2. (R,R)-butanediol transport
   (R,R)-2,3-butanediol [cytosol] ⇌ (R,R)-2,3-butanediol [extracellular space]
   Evidence: PMID 10938079
   MetaNetX MNXR136615

3. 2-methylbutyl transport
   2-methylbutyl acetate [cytosol] → 2-methylbutyl acetate [extracellular space]
   Evidence: PMID 10653746
   MetaNetX MNXR94808

4. 4-aminobutyrate transport
   gamma-aminobutyrate [extracellular space] + H+ [extracellular space] → gamma-aminobutyrate [cytosol] + H+ [cytosol]
   Genes: Q9URZ3 or Q9C0Z0 or Q10087
   MetaNetX MNXR94994

5. 5-aminolevulinate transport
   5-aminolevulinate [extracellular space] + H+ [extracellular space] → 5-aminolevulinate [cytosol] + H+ [cytosol]
   Genes: Q9C0Z0 or Q10087
   MetaNetX MNXR95061

6. 5-formyltetrahydrofolic acid transport
   5-formyltetrahydrofolic acid [extracellular space] ⇌ 5-formyltetrahydrofolic acid [cytosol]
   Evidence: PMID 8573145
   MetaNetX MNXR95074

7. acetate transport
   acetate [cytosol] ⇌ acetate [extracellular space]
   Genes: O14201
   Evidence: PMID 14968426
   MetaNetX MNXR95431

8. acetic ester transport
   ethyl acetate [cytosol] → ethyl acetate [extracellular space]
   Evidence: PMID 10653746

9. allantoate uniport
   allantoate [extracellular space] → allantoate [cytosol]
   Genes: O94491 or O74923
   MetaNetX MNXR95773

10. allantoin uniport
   allantoin [extracellular space] → allantoin [cytosol]
   Genes: Q10279 or O14035
   MetaNetX MNXR95771

11. ammonia transport
   ammonium [extracellular space] ⇌ ammonium [cytosol]
   Genes: O14201 or Q9C0V1
   Evidence: PMID 12966084
   MetaNetX MNXR101950

12. biotin uptake
   biotin [extracellular space] + H+ [extracellular space] → biotin [cytosol] + H+ [cytosol]
   Genes: O59738 or Q10487 or Q10084 or O59699 or O59698 or O74829 or Q9Y7S4 or O74901 or Q9P6J0 or Q9US37 or Q9US44 or Q10097
   MetaNetX MNXR96334

13. D-fructose transport
   D-fructose [extracellular space] + H+ [extracellular space] → D-fructose [cytosol] + H+ [cytosol]
   Genes: Q92339 or O74849 or O74969
   MetaNetX MNXR99664

14. D-mannose transport
   D-mannose [extracellular space] + H+ [extracellular space] → D-mannose [cytosol] + H+ [cytosol]
   Genes: Q92339
   MetaNetX MNXR101403

15. folic acid transport
   folate [extracellular space] ⇌ folate [cytosol]
   Evidence: PMID 15215118
   MetaNetX MNXR105408

16. glucose transport
   D-glucose [extracellular space] → D-glucose [cytosol]
   Genes: Q92339 or O74849 or O74969
   Evidence: PMID 10618490
   MetaNetX MNXR100188

17. glutathione transport
   glutathione [extracellular space] → glutathione [cytosol]
   Genes: P40900 or Q7LL00 or O14031
   Evidence: PMID 10788431
   MetaNetX MNXR100449

18. glycero-3-phospho-1-inositol transport
   1-(sn-glycero-3-phospho)-1D-myo-inositol [extracellular space] ⇌ 1-(sn-glycero-3-phospho)-1D-myo-inositol [cytosol]
   Genes: O94342
   Evidence: PMID 15145930
   MetaNetX MNXR99888

19. glycero-3-phosphocholine transport
   sn-glycero-3-phosphocholine [extracellular space] ⇌ sn-glycero-3-phosphocholine [cytosol]
   Genes: O94342
   Evidence: PMID 15145930
   MetaNetX MNXR99874

20. glycerol transport
   glycerol [extracellular space] + H+ [extracellular space] → glycerol [cytosol] + H+ [cytosol]
   Genes: Q09758
   Evidence: PMID 15703210, 21623372
   MetaNetX MNXR100344

21. glycine transport
   H+ [extracellular space] + L-glycine [extracellular space] ⇌ H+ [cytosol] + L-glycine [cytosol]
   Genes: Q9URZ3 or O74543 or Q9HDV2 or Q9P5N2 or Q9P5N4 or P40901 or Q9URZ4 or O60170 or Q92367 or O60113 or Q9UT18 or O59813 or Q9US40 or Q9P768
   Evidence: PMID 9573211
   MetaNetX MNXR100368

22. inositol transport
   H+ [extracellular space] + myo-inositol [extracellular space] → H+ [cytosol] + myo-inositol [cytosol]
   Genes: Q10286 or P87110
   MetaNetX MNXR100841

23. iron (II) transport
   iron(2+) [extracellular space] → iron(2+) [cytosol]
   Genes: Q9HFE1 or Q09920
   Evidence: PMID 9115232
   MetaNetX MNXR99505

24. isoamyl acetate transport
   isoamyl acetate [cytosol] → isoamyl acetate [extracellular space]
   Evidence: PMID 10653746
   MetaNetX MNXR100774

25. isobutyl acetate transport
   isobutyl acetate [cytosol] → isobutyl acetate [extracellular space]
   Evidence: PMID 10653746
   MetaNetX MNXR100779

26. L-alanine transport
   H+ [extracellular space] + L-alanine [extracellular space] ⇌ H+ [cytosol] + L-alanine [cytosol]
   Genes: Q9URZ3 or O74543 or Q9HDV2 or Q9P5N2 or Q9P5N4 or P40901 or Q9URZ4 or O60170 or Q92367 or O60113 or Q9UT18 or O59813 or Q9US40 or Q9P768
   Evidence: PMID 7495881, 9489675
   MetaNetX MNXR95704

27. L-arganine transport
   H+ [extracellular space] + L-arginine [extracellular space] ⇌ H+ [cytosol] + L-arginine [cytosol]
   Genes: Q9HDV2 or Q9P5N2 or Q9P5N4 or P40901 or Q9URZ4 or O60170 or Q92367 or Q9URZ3 or O74543 or O60113 or Q9UT18 or O59813 or Q9US40 or Q9P768
   MetaNetX MNXR95953

28. L-asparagine transport
   H+ [extracellular space] + L-asparagine [extracellular space] ⇌ H+ [cytosol] + L-asparagine [cytosol]
   Genes: O74543 or Q9HDV2 or Q9P5N2 or Q9P5N4 or P40901 or Q9URZ4 or O60170 or Q92367 or Q9URZ3 or O60113 or Q9UT18 or O59813 or Q9US40 or Q9P768
   Evidence: PMID 8660458
   MetaNetX MNXR96066

29. L-aspartate transport
   H+ [extracellular space] + L-aspartate [extracellular space] ⇌ H+ [cytosol] + L-aspartate [cytosol]
   Genes: O59831 or O74543 or Q9HDV2 or Q9P5N2 or Q9P5N4 or P40901 or Q9URZ4 or O60170 or Q92367 or Q9URZ3 or O60113 or Q9UT18 or O59813 or Q9US40 or Q9P768
   MetaNetX MNXR96106

30. L-cystine transport
   H+ [extracellular space] + L-cysteine [extracellular space] ⇌ H+ [cytosol] + L-cysteine [cytosol]
   Genes: Q9HDV2 or Q9P5N2 or Q9P5N4 or P40901 or Q9URZ4 or O60170 or Q92367 or Q9URZ3 or O74543 or O60113 or Q9UT18 or O59813 or Q9US40 or Q9P768
   Evidence: PMID 9573211
   MetaNetX MNXR97027

31. L-glutamate transport
   H+ [extracellular space] + L-glutamate [extracellular space] ⇌ H+ [cytosol] + L-glutamate [cytosol]
   Genes: O59831 or O74543 or Q9HDV2 or Q9P5N2 or Q9P5N4 or P40901 or Q9URZ4 or O60170 or Q92367 or Q9URZ3 or O60113 or Q9UT18 or O59813 or Q9US40 or Q9P768
   MetaNetX MNXR100300

32. L-glutamine transport
   H+ [extracellular space] + L-glutamine [extracellular space] ⇌ H+ [cytosol] + L-glutamine [cytosol]
   Genes: O74543 or Q9HDV2 or Q9P5N2 or Q9P5N4 or P40901 or Q9URZ4 or O60170 or Q92367 or Q9URZ3 or O60113 or Q9UT18 or O59813 or Q9US40 or Q9P768
   MetaNetX MNXR100260

33. L-histidine transport
   H+ [extracellular space] + L-histidine [extracellular space] ⇌ H+ [cytosol] + L-histidine [cytosol]
   Genes: Q9HDV2 or Q9P5N2 or Q9P5N4 or P40901 or Q9URZ4 or O60170 or Q92367 or Q9URZ3 or O74543 or O60113 or Q9UT18 or O59813 or Q9US40 or Q9P768
   MetaNetX MNXR100645

34. L-isoleucine transport
   H+ [extracellular space] + L-isoleucine [extracellular space] ⇌ H+ [cytosol] + L-isoleucine [cytosol]
   Genes: Q9HDV2 or Q9P5N2 or Q9P5N4 or P40901 or Q9URZ4 or O60170 or Q92367 or Q9URZ3 or O74543 or O60113 or Q9UT18 or O59813 or Q9US40 or Q9P768
   MetaNetX MNXR100822

35. L-leucine transport
   H+ [extracellular space] + L-leucine [extracellular space] ⇌ H+ [cytosol] + L-leucine [cytosol]
   Genes: Q9HDV2 or Q9P5N2 or Q9P5N4 or P40901 or Q9URZ4 or O60170 or Q92367 or Q9URZ3 or O74543 or O60113 or Q9UT18 or O59813 or Q9US40 or Q9P768
   MetaNetX MNXR101055

36. L-lysine transport
   H+ [extracellular space] + L-lysine [extracellular space] ⇌ H+ [cytosol] + L-lysine [cytosol]
   Genes: Q9HDV2 or Q9P5N2 or Q9P5N4 or P40901 or Q9URZ4 or O60170 or Q92367 or Q9URZ3 or O74543 or O60113 or Q9UT18 or O59813 or Q9US40 or Q9P768
   MetaNetX MNXR101266

37. L-methionine transport
   H+ [extracellular space] + L-methionine [extracellular space] ⇌ H+ [cytosol] + L-methionine [cytosol]
   Genes: Q9HDV2 or Q9P5N2 or Q9P5N4 or P40901 or Q9URZ4 or O60170 or Q92367 or Q9URZ3 or O74543 or O60113 or Q9UT18 or O59813 or Q9US40 or Q9P768
   MetaNetX MNXR101490

38. L-phenylalanine transport
   H+ [extracellular space] + L-phenylalanine [extracellular space] ⇌ H+ [cytosol] + L-phenylalanine [cytosol]
   Genes: Q9HDV2 or Q9P5N2 or Q9P5N4 or P40901 or Q9URZ4 or O60170 or Q92367 or Q9URZ3 or O74543 or O60113 or Q9UT18 or O59813 or Q9US40 or Q9P768
   MetaNetX MNXR102635

39. L-proline transport
   H+ [extracellular space] + L-proline [extracellular space] ⇌ H+ [cytosol] + L-proline [cytosol]
   Genes: Q9URZ3 or Q9HDV2 or Q9P5N2 or Q9P5N4 or P40901 or Q9URZ4 or O60170 or Q92367 or O74543 or O60113 or Q9UT18 or O59813 or Q9US40 or Q9P768
   MetaNetX MNXR103211

40. L-serine transport
   H+ [extracellular space] + L-serine [extracellular space] ⇌ H+ [cytosol] + L-serine [cytosol]
   Genes: O59831 or O74543 or Q9HDY3 or Q9HDV2 or Q9P5N2 or Q9P5N4 or P40901 or Q9URZ4 or O60170 or Q92367 or Q9URZ3 or O60113 or Q9UT18 or O59813 or Q9US40 or Q9P768
   MetaNetX MNXR104352

41. L-threonine transport
   H+ [extracellular space] + L-threonine [extracellular space] ⇌ H+ [cytosol] + L-threonine [cytosol]
   Genes: Q9HDV2 or Q9P5N2 or Q9P5N4 or P40901 or Q9URZ4 or O60170 or Q92367 or Q9URZ3 or O74543 or O60113 or Q9UT18 or O59813 or Q9US40 or Q9P768
   Evidence: PMID 9489675
   MetaNetX MNXR104850

42. L-tryptophan transport
   H+ [extracellular space] + L-tryptophan [extracellular space] ⇌ H+ [cytosol] + L-tryptophan [cytosol]
   Genes: Q9HDV2 or Q9P5N2 or Q9P5N4 or P40901 or Q9URZ4 or O60170 or Q92367 or Q9URZ3 or O74543 or O60113 or Q9UT18 or O59813 or Q9US40 or Q9P768
   Evidence: PMID 9573211
   MetaNetX MNXR104950

43. L-tyrosine transport
   H+ [extracellular space] + L-tyrosine [extracellular space] ⇌ H+ [cytosol] + L-tyrosine [cytosol]
   Genes: Q9HDV2 or Q9P5N2 or Q9P5N4 or P40901 or Q9URZ4 or O60170 or Q92367 or Q9URZ3 or O74543 or O60113 or Q9UT18 or O59813 or Q9US40 or Q9P768
   MetaNetX MNXR105003

44. L-valine transport
   H+ [extracellular space] + L-valine [extracellular space] ⇌ H+ [cytosol] + L-valine [cytosol]
   Genes: Q9HDV2 or Q9P5N2 or Q9P5N4 or P40901 or Q9URZ4 or O60170 or Q92367 or Q9URZ3 or O74543 or O60113 or Q9UT18 or O59813 or Q9US40 or Q9P768
   MetaNetX MNXR105188

45. nicotinate transport
   nicotinate [extracellular space] ⇌ nicotinate [cytosol]
   Genes: Q9P6J0 or Q9US37 or Q9US44 or Q10097
   Evidence: PMID 10869563
   MetaNetX MNXR101808

46. orntithine transport
   H+ [extracellular space] + ornithine [extracellular space] ⇌ H+ [cytosol] + ornithine [cytosol]
   Genes: Q9HDV2 or Q9P5N2 or Q9P5N4 or P40901 or Q9URZ4 or O60170 or Q92367 or Q9URZ3 or O74543 or O60113 or Q9UT18 or O59813 or Q9US40 or Q9P768
   MetaNetX MNXR102224

47. pantothenate transport
   (R)-pantothenate [extracellular space] + H+ [extracellular space] ⇌ (R)-pantothenate [cytosol] + H+ [cytosol]
   Genes: O43000
   MetaNetX MNXR103053

48. phenethyl acetate transport
   phenethyl acetate [cytosol] → phenethyl acetate [extracellular space]
   Evidence: PMID 10653746
   MetaNetX MNXR102622

49. phosphate transport
   H+ [extracellular space] + phosphate [extracellular space] ⇌ H+ [cytosol] + phosphate [cytosol]
   Genes: O59712 or Q09852 or Q9C101 or Q9P6J9 or Q9Y7Q9 or O42885
   MetaNetX MNXR102872

50. potassium transport
   H+ [extracellular space] + potassium [extracellular space] ⇌ H+ [cytosol] + potassium [cytosol]
   Genes: O13726
   Evidence: PMID 3043197

51. putrescine transport
   H+ [cytosol] + putrescine [extracellular space] ⇌ H+ [extracellular space] + putrescine [cytosol]
   Genes: O59698 or O59699 or O59700 or O74829 or Q9Y7S4 or O43081
   Evidence: PMID 9920864
   MetaNetX MNXR103341

52. S-methylmethionine permease
   H+ [extracellular space] + S-methyl-L-methionine [extracellular space] → H+ [cytosol] + S-methyl-L-methionine [cytosol]
   Genes: Q9HDV2 or Q9P5N4 or Q9P5N2 or Q9URZ4 or O60170 or Q92367 or Q9URZ3 or O74543 or O60113 or Q9UT18 or O59813 or Q9US40 or Q9P768
   MetaNetX MNXR101658

53. sodium proton antiporter
   H+ [extracellular space] + sodium [cytosol] ⇌ H+ [cytosol] + sodium [extracellular space]
   Genes: O13726 or O14123 or P36606

54. spermidine transport
   H+ [cytosol] + spermidine [extracellular space] ⇌ H+ [extracellular space] + spermidine [cytosol]
   Genes: Q9HDV2 or Q9P5N2 or Q9P5N4 or P40901 or O59698 or O59699 or O59700 or O74829 or Q9Y7S4 or O43081 or Q9URZ4 or O60170 or Q92367 or Q9URZ3 or O74543 or O60113 or Q9UT18 or O59813 or Q9US40 or Q9P768 or Q9URY6 or O94469
   Evidence: PMID 17218313, 9920864
   MetaNetX MNXR104497

55. spermine transport
   H+ [cytosol] + spermine [extracellular space] ⇌ H+ [extracellular space] + spermine [cytosol]
   Genes: Q7Z9I0 or O59698 or O59699 or O59700 or O74829 or Q9Y7S4 or O43081
   Evidence: PMID 9920864
   MetaNetX MNXR104501

56. sulfate uniport
   sulphate [extracellular space] → sulphate [cytosol]
   Genes: Q9URY8 or O74377
   MetaNetX MNXR104469

57. sulfite transport
   sulphite [cytosol] → sulphite [extracellular space]
   Genes: P0CT95 or P0CT96 or P0CT97 or P0CT94
   Evidence: PMID 10870099
   MetaNetX MNXR104460

58. taurine transport
   taurine [cytosol] ⇌ taurine [extracellular space]
   Evidence: PMID 8293962
   MetaNetX MNXR104733

59. uracil transport
   H+ [extracellular space] + uracil [extracellular space] → H+ [cytosol] + uracil [cytosol]
   Genes: Q10279 or O14035
   MetaNetX MNXR105148

60. urea transport
   2 H+ [extracellular space] + urea [extracellular space] ⇌ 2 H+ [cytosol] + urea [cytosol]
   Genes: Q9URY6 or O94469
   MetaNetX MNXR105154

61. 2-isopropylmalate transport
   2-isopropylmalate [cytosol] ⇌ 2-isopropylmalate [extracellular space]

62. 2-methyl-1-butanol transport
   2-methylbutanol [cytosol] ⇌ 2-methylbutanol [extracellular space]
   MetaNetX MNXR94810

63. 2-methylbutanal transport
   2-methylbutanal [cytosol] ⇌ 2-methylbutanal [extracellular space]
   MetaNetX MNXR94809

64. 2-methylpropanal transport
   isobutyraldehyde [cytosol] ⇌ isobutyraldehyde [extracellular space]
   MetaNetX MNXR94812

65. 2-phenylethanol transport
   2-phenylethanol [extracellular space] ⇌ 2-phenylethanol [cytosol]
   MetaNetX MNXR94828

66. 3-methyl-oxopentanoate trasport
   (S)-3-methyl-2-oxopentanoate [extracellular space] ⇌ (S)-3-methyl-2-oxopentanoate [cytosol]
   MetaNetX MNXR94926

67. 3-methylbutanal transport
   3-methylbutanal [cytosol] ⇌ 3-methylbutanal [extracellular space]
   MetaNetX MNXR137944
   Note: MetaNetX ID curated (PR #220)

68. 4-aminobenzoate transport
   4-aminobenzoate [cytosol] ⇌ 4-aminobenzoate [extracellular space]
   MetaNetX MNXR94995

69. 7,8-diaminononanoate transport
   7,8-diaminononanoate [extracellular space] ⇌ 7,8-diaminononanoate [cytosol]

70. acetaldehyde transport
   acetaldehyde [extracellular space] ⇌ acetaldehyde [cytosol]
   MetaNetX MNXR95212

71. citrate transport
   citrate [extracellular space] ⇌ citrate [cytosol]
   MetaNetX MNXR96756

72. CO2 transport
   CO2 [cytosol] ⇌ CO2 [extracellular space]
   MetaNetX MNXR96810

73. D-glucosamine 6-phosphate uniport
   alpha-D-glucosamine 6-phosphate [extracellular space] ⇌ alpha-D-glucosamine 6-phosphate [cytosol]

74. D-sorbitol transport
   D-glucitol [extracellular space] ⇌ D-glucitol [cytosol]
   Genes: Q92339
   MetaNetX MNXR104288

75. deoxyadenosine transport
   2'-deoxyadenosine [extracellular space] → 2'-deoxyadenosine [cytosol]
   MetaNetX MNXR97081

76. deoxycytidine transport
   deoxycytidine [extracellular space] → deoxycytidine [cytosol]
   MetaNetX MNXR97208

77. deoxyguanosine transport
   2'-deoxyguanosine [extracellular space] → 2'-deoxyguanosine [cytosol]
   MetaNetX MNXR97324

78. deoxyinosine transport
   2'-deoxyinosine [extracellular space] → 2'-deoxyinosine [cytosol]
   MetaNetX MNXR97466

79. dTTP uniport
   dTTP [extracellular space] ⇌ dTTP [cytosol]
   MetaNetX MNXR97810

80. ethanol transport
   ethanol [cytosol] ⇌ ethanol [extracellular space]
   MetaNetX MNXR97980

81. myristate (n-C14:0) transport
   myristate [extracellular space] ⇌ myristate [cytosol]
   MetaNetX MNXR128297

82. formate transport
   fumarate [extracellular space] ⇌ fumarate [cytosol]
   MetaNetX MNXR99715

83. glycoaldehyde transport
   glycolaldehyde [extracellular space] ⇌ glycolaldehyde [cytosol]
   MetaNetX MNXR100061

84. guanosine transport
   guanosine [extracellular space] → guanosine [cytosol]
   MetaNetX MNXR100433

85. H+ diffusion
   H+ [extracellular space] → H+ [cytosol]
   MetaNetX MNXR100765

86. hypoxanthine transport
   hypoxanthine [extracellular space] ⇌ hypoxanthine [cytosol]
   MetaNetX MNXR100749

87. indole-3-acetaldehyde transport
   indol-3-ylacetaldehyde [cytosol] ⇌ indol-3-ylacetaldehyde [extracellular space]
   MetaNetX MNXR100791

88. inosine transport
   inosine [extracellular space] → inosine [cytosol]
   MetaNetX MNXR100849

89. isoamyl alcohol transport
   isoamylol [cytosol] ⇌ isoamylol [extracellular space]
   MetaNetX MNXR100775

90. isobutyl alcohol transport
   isobutanol [cytosol] ⇌ isobutanol [extracellular space]
   MetaNetX MNXR100780

91. L-arabinitol transport
   L-arabinitol [extracellular space] ⇌ L-arabinitol [cytosol]
   MetaNetX MNXR95190

92. L-homoserine transport
   L-homoserine [extracellular space] ⇌ L-homoserine [cytosol]
   MetaNetX MNXR100678

93. L-malate transport
   (S)-malate [extracellular space] ⇌ (S)-malate [cytosol]
   MetaNetX MNXR101367

94. alpha-ketoglutarate/malate transporter
   (S)-malate [extracellular space] + 2-oxoglutarate [cytosol] ⇌ (S)-malate [cytosol] + 2-oxoglutarate [extracellular space]
   MetaNetX MNXR95659

95. 2-oxoglutarate transport
   2-oxoglutarate [extracellular space] ⇌ 2-oxoglutarate [cytosol]
   MetaNetX MNXR95663

96. L-sorbitol transport
   L-glucitol [extracellular space] ⇌ L-glucitol [cytosol]
   Genes: Q92339
   MetaNetX MNXR104289

97. L-sorbose transport
   L-sorbose [extracellular space] ⇌ L-sorbose [cytosol]
   Genes: Q92339
   MetaNetX MNXR104533

98. NMN transport
   NMN [extracellular space] → NMN [cytosol]
   MetaNetX MNXR101972

99. O2 transport
   oxygen [extracellular space] ⇌ oxygen [cytosol]
   MetaNetX MNXR102090

100. oxaloacetate transport
   oxaloacetate [cytosol] ⇌ oxaloacetate [extracellular space]
   MetaNetX MNXR102100

101. oxidized glutathione uniport
   glutathione disulfide [extracellular space] → glutathione disulfide [cytosol]
   Genes: P40900 or Q7LL00 or O14031
   MetaNetX MNXR100443

102. PAP uniport
   adenosine 3',5'-bismonophosphate [extracellular space] ⇌ adenosine 3',5'-bismonophosphate [cytosol]
   MetaNetX MNXR102382

103. phenylacetaldehyde transport
   phenylacetaldehyde [cytosol] ⇌ phenylacetaldehyde [extracellular space]
   MetaNetX MNXR102312

104. succinate transport
   succinate [extracellular space] ⇌ succinate [cytosol]
   MetaNetX MNXR104619

105. thymidine transport
   thymidine [extracellular space] ⇌ thymidine [cytosol]
   MetaNetX MNXR104821

106. tryptophol transport
   tryptophol [cytosol] ⇌ tryptophol [extracellular space]
   MetaNetX MNXR100834

107. xanthine transport
   9H-xanthine [extracellular space] ⇌ 9H-xanthine [cytosol]
   MetaNetX MNXR105226

108. xanthosine transport
   xanthosine [extracellular space] → xanthosine [cytosol]
   MetaNetX MNXR105247

109. xylitol transport
   xylitol [extracellular space] ⇌ xylitol [cytosol]
   Genes: Q92339
   MetaNetX MNXR105264

110. 14-demethyllanosterol transport
   14-demethyllanosterol [extracellular space] ⇌ 14-demethyllanosterol [cytosol]
   MetaNetX MNXR137169

111. ergosta-5,7,22,24(28)-tetraen-3beta-ol transport
   ergosta-5,7,22,24(28)-tetraen-3beta-ol [extracellular space] ⇌ ergosta-5,7,22,24(28)-tetraen-3beta-ol [cytosol]
   MetaNetX MNXR97951

112. octanoate (n-C8:0) transport
   octanoate [extracellular space] ⇌ octanoate [cytosol]
   MetaNetX MNXR99126

113. decanoate (n-C10:0) transport
   decanoate [extracellular space] ⇌ decanoate [cytosol]
   MetaNetX MNXR135772

114. Sodium transport ATPase 5 (EC 3.6.3.7)
   ATP [cytosol] + H2O [cytosol] + sodium [cytosol] → ADP [cytosol] + H+ [cytosol] + phosphate [cytosol] + sodium [extracellular space]
   Genes: P22189
   Note: added after new annotation (PR #142)

115. glycerol 2-phosphate(2-) transport
   glycerol 2-phosphate(2-) [extracellular space] ⇌ glycerol 2-phosphate(2-) [cytosol]
   MetaNetX MNXR100319
   Note: added after the Biolog update (PR #149); bigg:GLYC2Ptex;glycerol 2-phosphate(2-)_P Source | MetaNetX ID curated (PR #220)

116. L-Threonine phosphate transport in via proton symport
   H+ [extracellular space] + O-phospho-L-threonine [extracellular space] ⇌ H+ [cytosol] + O-phospho-L-threonine [cytosol]
   MetaNetX MNXR136678
   Note: added after the Biolog update (PR #149); seed:rxn11407;O-phospho-L-threonine_P Source

117. Guanosine transport via proton symport
   H+ [extracellular space] + guanosine 2'-monophosphate [extracellular space] ⇌ H+ [cytosol] + guanosine 2'-monophosphate [cytosol]
   Note: added after the Biolog update (PR #149); guanosine 2'-monophosphate_P Source

118. Guanosine transport via proton symport(for 3'-GMP)
   H+ [extracellular space] + 3'-GMP [extracellular space] ⇌ H+ [cytosol] + 3'-GMP [cytosol]
   Note: added after the Biolog update (PR #149); 3'-GMP_P Source

119. 2-Phosphoglycolate transport in/out via proton symport
   H+ [extracellular space] + 2-phosphoglycolate [extracellular space] ⇌ H+ [cytosol] + 2-phosphoglycolate [cytosol]
   MetaNetX MNXR94822
   Note: added after the Biolog update (PR #149); seed:rxn05473;2-phosphoglycolate_P Source

120. cysteamine S-phosphate transport via proton symport
   cysteamine S-phosphate [extracellular space] ⇌ cysteamine S-phosphate [cytosol]
   Note: added after the Biolog update (PR #149); cysteamine S-phosphate_P Source

Subsystem: Transport [c, e]